Alanine, aspartate and glutamate metabolism in an organism or community that the file does not name
Subsystem of Pasteurella_0 (cgj-tang/MAMBO_MCMC_run), a genome-scale metabolic model of an organism or community that the file does not name. It holds 10 reactions and 10 genes.
The model file names no subsystems; reactions are grouped by the subsystem or pathway that their identifiers have in BiGG, VMH, KEGG or MetaCyc, so a group may be only a fragment of its pathway.

- 2 H2O + NAD + 1-Pyrroline-5-carboxylate <=> NADH + L-Glutamate + H+ in the cytosol_0. L-1-Pyrroline-5-carboxylate:NAD+ oxidoreductase (EC 1.5.1.12), encoded by kb|g.2884.peg.1916.
- ATP + NH3 + L-Glutamate => ADP + Phosphate + L-Glutamine + H+ in the cytosol_0. L-Glutamate:ammonia ligase (ADP-forming) (EC 6.3.1.2), encoded by kb|g.2884.peg.147.
- L-Glutamine + D-fructose-6-phosphate <=> L-Glutamate + D-Glucosamine phosphate in the cytosol_0. L-Glutamine:D-fructose-6-phosphate aminotransferase (hexose (EC 2.6.1.16), encoded by kb|g.2884.peg.1819.
- 2-Oxoglutarate + L-Aspartate <=> L-Glutamate + Oxaloacetate in the cytosol_0. L-Aspartate:2-oxoglutarate aminotransferase (EC 2.6.1.1), encoded by kb|g.2884.peg.1635.
- H2O + NADP + L-Glutamate <=> NADPH + NH3 + 2-Oxoglutarate + H+ in the cytosol_0. L-Glutamate:NADP+ oxidoreductase (deaminating) (EC 1.4.1.3, 1.4.1.4), encoded by kb|g.2884.peg.1876.
- L-Argininosuccinate <=> L-Arginine + Fumarate in the cytosol_0. N-(L-Argininosuccinate) arginie-lyase (EC 4.3.2.1), encoded by kb|g.2884.peg.690.
- L-Aspartate <=> NH3 + Fumarate in the cytosol_0. L-Aspartate ammonia-lyase (EC 3.5.1.38, 4.3.1.1), encoded by kb|g.2884.peg.1098.
- ATP + L-Aspartate + Citrulline <=> PPi + AMP + L-Argininosuccinate in the cytosol_0. L-Citrulline:L-aspartate ligase (AMP-forming) (EC 6.3.4.5), encoded by kb|g.2884.peg.895.
- ATP + NH3 + L-Aspartate => PPi + AMP + L-Asparagine in the cytosol_0. L-Aspartate:ammonia ligase (AMP-forming) (EC 6.3.1.1, 6.3.5.4), encoded by kb|g.2884.peg.974.
- H2O + L-Asparagine => NH3 + L-Aspartate in the cytosol_0. L-Asparagine amidohydrolase (EC 3.5.1.1, 3.5.1.38), encoded by kb|g.2884.peg.196.